AGORA2 Streptococcus agalactiae STIR CD 26: Ubiquinone and other terpenoid-quinone biosynthesis
Organism: Streptococcus agalactiae STIR CD 26
20 reactions and 4 genes.

1. Chorismate pyruvate lyase (CHRPL), EC 4.1.3.40
   chorismate -> 4-hydroxybenzoate + Pyruvate  (cytosol)

2. Hydroxybenzoate octaprenyltransferase (HBZOPT), EC 2.5.1.39
   4-hydroxybenzoate + all-trans-Octaprenyl diphosphate -> 3-Octaprenyl-4-hydroxybenzoate + Diphosphate  (cytosol)

3. Octaprenyl-hydroxybenzoate decarboxylase (OPHBDC), EC 4.1.1.-
   3-Octaprenyl-4-hydroxybenzoate + H+ -> 2-Octaprenylphenol + CO2  (cytosol)

4. 2-Octaprenylphenol hydroxylase (anaerobic) (OPHHX3)
   2-Octaprenylphenol + 2 ATP + 3 H2O + NAD+ -> 2-Octaprenyl-6-hydroxyphenol + 2 ADP + 3 H+ + NADH + 2 phosphate  (cytosol)

5. 2-octaprenyl-6-hydroxyphenol methylase (OHPHM), EC 2.1.1.222, 2.1.1.64
   2-Octaprenyl-6-hydroxyphenol + S-Adenosyl-L-methionine -> 2-Octaprenyl-6-methoxyphenol + S-Adenosyl-L-homocysteine + H+  (cytosol)

6. 2-octaprenyl-6-methoxyphenol hydroxylase (anaerobic) (OMPHHX3), EC 1.14.13.-
   2-Octaprenyl-6-methoxyphenol + 2 ATP + 3 H2O + NAD+ -> 2-Octaprenyl-6-methoxy-1,4-benzoquinol + 2 ADP + 3 H+ + NADH + 2 phosphate  (cytosol)

7. 2-Octaprenyl-6-methoxy-benzoquinol methylase (OMBZLM), EC 2.1.1.201
   2-Octaprenyl-6-methoxy-1,4-benzoquinol + S-Adenosyl-L-methionine -> 2-Octaprenyl-3-methyl-6-methoxy- 1,4-benzoquinol + S-Adenosyl-L-homocysteine + H+  (cytosol)

8. 2-Octaprenyl-3-methyl-6-methoxy-1,4-benzoquinol hydroxylase (anaerobic) (OMMBLHX3), EC 1.14.13.-
   2-Octaprenyl-3-methyl-6-methoxy- 1,4-benzoquinol + 2 ATP + 3 H2O + NAD+ -> 2-Octaprenyl-3-methyl-5-hydroxy-6-methoxy-1,4-benzoquinol + 2 ADP + 3 H+ + NADH + 2 phosphate  (cytosol)

9. 3-Dimethylubiquinonol 3-methyltransferase (DMQMT), EC 2.1.1.64
   2-Octaprenyl-3-methyl-5-hydroxy-6-methoxy-1,4-benzoquinol + S-Adenosyl-L-methionine -> S-Adenosyl-L-homocysteine + H+ + Ubiquinol-8  (cytosol)

10. S-adenosylmethione:2-demthylmenaquinone methyltransferase (menaquinone 7), reversed (AMMQT7rev), EC 2.1.1.163
   S-Adenosyl-L-homocysteine + H+ + Menaquinone 7 -> 2-Demethylmenaquinone 7 + S-Adenosyl-L-methionine  (cytosol)

11. 1,4-dihydroxy-2-naphthoate polyprenyltransferase (DHNAOT7), EC 2.5.1.74
   2-Demethylmenaquinone 7 + CO2 + NADH + Diphosphate -> 1,4-Dihydroxy-2-naphthoate + all-trans-Heptaprenyl diphosphate + NAD+  (cytosol)

12. 1,4-dihydroxy-2-naphthoate octaprenyltransferase (EC 2.5.1.74) (DHNAOPT)
   1,4-Dihydroxy-2-naphthoate + Phytyl diphosphate <-> CO2 + Demethylphylloquinone + H+ + Diphosphate  (cytosol)
   Genes: QOR44_RS08485

13. 1,4-dihydroxy-2-naphthoate octaprenyltransferase (DHNAOT)
   1,4-Dihydroxy-2-naphthoate + all-trans-Octaprenyl diphosphate -> 2-Demethylmenaquinone 8 + CO2 + H+ + Diphosphate  (cytosol)
   Genes: 1154854.3.1436.peg

14. S-adenosylmethione:2-demthylmenaquinone methyltransferase (menaquinone 8) (AMMQT8r)
   2-Demethylmenaquinone 8 + S-Adenosyl-L-methionine <-> S-Adenosyl-L-homocysteine + H+ + Menaquinone 8  (cytosol)
   Genes: 1154854.3.389.peg or 1154854.3.391.peg

15. 1,4-dihydroxy-2-naphthoate octaprenyltransferase (DHNAOT4), EC 2.5.1.74
   1,4-Dihydroxy-2-naphthoate + H+ + all-trans-Octaprenyl diphosphate -> 2-Demethylmenaquinol 8 + CO2 + Diphosphate  (cytosol)
   Genes: QOR44_RS08485

16. 2 succinyl 6 hydroxy 2 4 cyclohexadiene 1 carboxylate synthase (2S6HCC), EC 4.2.99.20, 2.2.1.9
   2-Oxoglutarate + H+ + Isochorismate <-> 2-Succinyl-6-hydroxy-2,4-cyclohexadiene-1-carboxylate + CO2 + Pyruvate  (cytosol)

17. O-succinylbenzoate-CoA synthase (SUCBZS), EC 4.2.1.-
   2-Succinyl-6-hydroxy-2,4-cyclohexadiene-1-carboxylate -> H2O + o-Succinylbenzoate  (cytosol)

18. o-succinylbenzoate-CoA ligase (SUCBZL), EC 6.2.1.26
   ATP + CoA + o-Succinylbenzoate -> AMP + Diphosphate + O-Succinylbenzoyl-CoA  (cytosol)

19. naphthoate synthase (NPHS), EC 4.1.3.36
   O-Succinylbenzoyl-CoA -> CoA + 1,4-Dihydroxy-2-naphthoate  (cytosol)

20. isochorismate synthase (ICHORS), EC 5.4.99.6
   chorismate <-> Isochorismate  (cytosol)

Genes: 1154854.3.389.peg, 1154854.3.391.peg, QOR44_RS08485, 1154854.3.1436.peg